Reactions with no subsystem in an organism or community that the file does not name (part 47 of 112)
Subsystem of modelKMX_HSA (edkerk/pcSecYeastSpecies), a genome-scale metabolic model of an organism or community that the file does not name. It holds 17131 reactions and 738 genes.

- 379 ATP + 379 H2O + KLMA 70106 subunit → 379 H+ + 379 ADP + 379 phosphate + 14 L-glycine + 28 L-serine + 28 L-glutamate + 14 L-glutamine + 20 L-aspartate + 31 L-alanine + 13 L-asparagine + 10 L-arginine + 8 L-threonine + 4 L-cysteine + 3 L-tryptophan + 2 L-methionine + 35 L-leucine + 12 L-valine + 12 L-isoleucine + 27 L-lysine + 4 L-proline + L-histidine + 12 L-phenylalanine + 15 L-tyrosine in the cytoplasm. r_KLMA_70106_subunit_degradation, no gene assigned.
- KLMA_70106_misf → KLMA_70106_misf2 in the endoplasmic reticulum. KLMA_70106_cycle_accumulation, no gene assigned.
- KLMA_70106[Golgi] → KLMA 70106 mature[Golgi] in the Golgi. KLMA_70106 Mature, no gene assigned.
- 2 PDI-ox + KLMA_70117_Kar2ATPcplx → 2 PDI + KLMA_70117_DSB in the endoplasmic reticulum. KLMA_70117_DSB_PDI_II_PDI1_ERV2_Ero1p_complex Formation of folding complex with Kar2ATP and disulfide bond formation, no gene assigned.
- KLMA_70117_DSB_misf_G1 → KLMA_70117_DSB_misf_G2 in the endoplasmic reticulum. KLMA_70117_DSB_ER no real function3, no gene assigned.
- KLMA_70117_DSB_misf_G2 → KLMA_70117_DSB_misf_G3 in the endoplasmic reticulum. KLMA_70117_DSB_ER no real function4, no gene assigned.
- KLMA_70117_DSB_misf_G3 → KLMA_70117_DSB_misf_G4 in the endoplasmic reticulum. KLMA 70117 DSB GPImisfoldII, no gene assigned.
- KLMA_70117_DSB_misf_G4 → KLMA_70117_DSB_misf_G5 in the endoplasmic reticulum. KLMA 70117 DSB sec Cue1p Ubc6p Ubc7p Hrd1p Hrd3p Der1p complex, no gene assigned.
- KLMA_70117_DSB_misf_G4 → KLMA_70117_DSB_misf_G5 in the endoplasmic reticulum. KLMA 70117 DSB ERADM2 sec Cue1p Ubc6p Ubc7p Doa10p complex, no gene assigned.
- KLMA 70117 DSB misf G6 → KLMA 70117 misfolding in the cytoplasm. KLMA 70117 DSB ERAD sec Dsk2p Rad23p Uba1p complex, no gene assigned.
- KLMA 70117 misfolding → KLMA 70117 subunit in the cytoplasm. KLMA_70117_degradation_misfolding_c, no gene assigned.
- 232 ATP + 232 H2O + KLMA 70117 subunit → 232 H+ + 232 ADP + 232 phosphate + 11 L-glycine + 10 L-serine + 13 L-glutamate + 5 L-glutamine + 11 L-aspartate + 11 L-alanine + 9 L-asparagine + 5 L-arginine + 10 L-threonine + 6 L-cysteine + 3 L-tryptophan + 7 L-methionine + 17 L-leucine + 7 L-valine + 7 L-isoleucine + 15 L-lysine + 11 L-proline + 5 L-histidine + 9 L-phenylalanine + 8 L-tyrosine in the cytoplasm. r_KLMA_70117_subunit_degradation, no gene assigned.
- KLMA 70117 DSB[Golgi] → KLMA 70117 DSB mature[Golgi] in the Golgi. KLMA_70117_DSB Mature, no gene assigned.
- KLMA_70117_mature → KLMA_70117_folding in the endoplasmic reticulum. KLMA_70117_DSB_mature_GLER3_final demand, no gene assigned.
- KLMA 40556 folding [cytoplasm] + KLMA 30428 folding [cytoplasm] + KLMA 80155 folding [cytoplasm] + KLMA_30141_folding [cell envelope] + KLMA_10448_folding [cell envelope] + KLMA_50417_folding [cell envelope] + KLMA_70117_folding [endoplasmic reticulum] + KLMA_50394_folding [cell envelope] + KLMA_70031_folding[Golgi membrane] [Golgi membrane] → sec_Sec12p_Sar1p_Sec23p_Sec24p_Emp24p_Erp1p_Erp2p_Erv25p_Bos1p_Bet1p_complex [endoplasmic reticulum membrane]. sec_Sec12p_Sar1p_Sec23p_Sec24p_Emp24p_Erp1p_Erp2p_Erv25p_Bos1p_Bet1p_complex_formation, no gene assigned.
- KLMA_70241_OG_M1_misf → KLMA_70241_OG_M1_misf_G1 in the endoplasmic reticulum. KLMA 70241 OG M1 ERAD2B, no gene assigned.
- KLMA_70241_OG_M1_misf_G1 → KLMA_70241_OG_M1_misf_G2 in the endoplasmic reticulum. KLMA_70241_OG_M1_ER no real function3, no gene assigned.
- KLMA_70241_OG_M1_misf_G2 → KLMA_70241_OG_M1_misf_G3 in the endoplasmic reticulum. KLMA_70241_OG_M1_ER no real function4, no gene assigned.
- KLMA_70241_OG_M1_misf_G3 → KLMA_70241_OG_M1_misf_G4 in the endoplasmic reticulum. KLMA 70241 OG M1 GPImisfoldII, no gene assigned.
- KLMA_70241_OG_M1_misf_G4 → KLMA_70241_OG_M1_misf_G5 in the endoplasmic reticulum. KLMA_70241_OG_M1_Survaliancecplx formation of misfoled protein_Yos9p_Hrd3p_Hrd1p_Usa1p_Der1p, no gene assigned.
- KLMA 70241 misfolding → KLMA 70241 subunit in the cytoplasm. KLMA_70241_degradation_misfolding_c, no gene assigned.
- 694 ATP + 694 H2O + KLMA 70241 subunit → 694 H+ + 694 ADP + 694 phosphate + 46 L-glycine + 25 L-serine + 42 L-glutamate + 15 L-glutamine + 37 L-aspartate + 31 L-alanine + 20 L-asparagine + 19 L-arginine + 35 L-threonine + 3 L-cysteine + 12 L-tryptophan + 14 L-methionine + 47 L-leucine + 17 L-valine + 33 L-isoleucine + 37 L-lysine + 33 L-proline + 13 L-histidine + 28 L-phenylalanine + 28 L-tyrosine in the cytoplasm. r_KLMA_70241_subunit_degradation, no gene assigned.
- KLMA_70241_OG_M1_misf → KLMA_70241_OG_M1_misf2 in the endoplasmic reticulum. KLMA 70241 OG M1 cycle accumulation, no gene assigned.
- 3 GDP-alpha-D-mannose[Golgi] + KLMA 70241 OG M1[Golgi] → 3 GDP[Golgi] + KLMA 70241 OG M1 GOG G1[Golgi] in the Golgi. KLMA 70241 OG M1 GLOG Golgi O linked manosylation I sec Kre2p ktr1p ktr3p complex, no gene assigned.
- 2 GDP-alpha-D-mannose[Golgi] + KLMA 70241 OG M1 GOG G1[Golgi] → 2 GDP[Golgi] + KLMA 70241 OG M1 GOG G2[Golgi] in the Golgi. KLMA 70241 OG M1 GLOG Golgi O linked manosylation II sec Mnn1p complex, no gene assigned.
- KLMA 70241 OG M1 GOG G2[Golgi] → KLMA 70241 OG M1 GOG G2 mature[Golgi] in the Golgi. KLMA_70241_OG_M1_GOG_G2 Mature, no gene assigned.
- KLMA 70241 OG M1 GOG G2 mature[Golgi] → KLMA 70241 folding[Golgi] in the Golgi. KLMA 70241 OG M1 GOG G2 mature transportFromGolgiToOthercompartment, no gene assigned.
- KLMA_70250_misf → KLMA_70250_misf_G1 in the endoplasmic reticulum. KLMA_70250_ERAD2B, no gene assigned.
- KLMA_70250_misf_G1 → KLMA_70250_misf_G2 in the endoplasmic reticulum. KLMA_70250_ER no real function3, no gene assigned.
- KLMA_70250_misf_G2 → KLMA_70250_misf_G3 in the endoplasmic reticulum. KLMA_70250_ER no real function4, no gene assigned.
- KLMA_70250_misf_G3 → KLMA_70250_misf_G4 in the endoplasmic reticulum. KLMA 70250 GPImisfoldII, no gene assigned.
- KLMA_70250_misf_G4 → KLMA_70250_misf_G5 in the endoplasmic reticulum. KLMA_70250_Survaliancecplx formation of misfoled protein_Yos9p_Hrd3p_Hrd1p_Usa1p_Der1p, no gene assigned.
- KLMA 70250 misf G6 → KLMA 70250 misfolding in the cytoplasm. KLMA 70250 ERAD sec Dsk2p Rad23p Uba1p complex, no gene assigned.
- KLMA 70250 misfolding → KLMA 70250 subunit in the cytoplasm. KLMA_70250_degradation_misfolding_c, no gene assigned.
- 391 ATP + 391 H2O + KLMA 70250 subunit → 391 H+ + 391 ADP + 391 phosphate + 18 L-glycine + 25 L-serine + 18 L-glutamate + 11 L-glutamine + 18 L-aspartate + 29 L-alanine + 15 L-asparagine + 9 L-arginine + 21 L-threonine + 5 L-cysteine + 15 L-tryptophan + 2 L-methionine + 25 L-leucine + 23 L-valine + 17 L-isoleucine + 15 L-lysine + 10 L-proline + 14 L-histidine + 6 L-phenylalanine + 6 L-tyrosine in the cytoplasm. r_KLMA_70250_subunit_degradation, no gene assigned.
- KLMA_70250_misf → KLMA_70250_misf2 in the endoplasmic reticulum. KLMA_70250_cycle_accumulation, no gene assigned.
- KLMA_70250[Golgi] → KLMA 70250 mature[Golgi] in the Golgi. KLMA_70250 Mature, no gene assigned.
- KLMA_70279_misf → KLMA_70279_misf_G1 in the endoplasmic reticulum. KLMA_70279_ERAD2B, no gene assigned.
- KLMA_70279_misf_G1 → KLMA_70279_misf_G2 in the endoplasmic reticulum. KLMA_70279_ER no real function3, no gene assigned.
- KLMA_70279_misf_G2 → KLMA_70279_misf_G3 in the endoplasmic reticulum. KLMA_70279_ER no real function4, no gene assigned.
- KLMA_70279_misf_G3 → KLMA_70279_misf_G4 in the endoplasmic reticulum. KLMA 70279 GPImisfoldII, no gene assigned.
- KLMA_70279_misf_G4 → KLMA_70279_misf_G5 in the endoplasmic reticulum. KLMA_70279_Survaliancecplx formation of misfoled protein_Yos9p_Hrd3p_Hrd1p_Usa1p_Der1p, no gene assigned.
- KLMA 70279 misf G6 → KLMA 70279 misfolding in the cytoplasm. KLMA 70279 ERAD sec Dsk2p Rad23p Uba1p complex, no gene assigned.
- KLMA 70279 misfolding → KLMA 70279 subunit in the cytoplasm. KLMA_70279_degradation_misfolding_c, no gene assigned.
- 561 ATP + 561 H2O + KLMA 70279 subunit → 561 H+ + 561 ADP + 561 phosphate + 30 L-glycine + 26 L-serine + 40 L-glutamate + 16 L-glutamine + 29 L-aspartate + 35 L-alanine + 17 L-asparagine + 19 L-arginine + 34 L-threonine + 2 L-cysteine + 4 L-tryptophan + 11 L-methionine + 41 L-leucine + 18 L-valine + 23 L-isoleucine + 40 L-lysine + 19 L-proline + 3 L-histidine + 14 L-phenylalanine + 12 L-tyrosine in the cytoplasm. r_KLMA_70279_subunit_degradation, no gene assigned.
- KLMA_70279_misf → KLMA_70279_misf2 in the endoplasmic reticulum. KLMA_70279_cycle_accumulation, no gene assigned.
- KLMA_70279[Golgi] → KLMA 70279 mature[Golgi] in the Golgi. KLMA_70279 Mature, no gene assigned.
- 3 PDI-ox + KLMA_70367_Kar2ATPcplx → 3 PDI + KLMA_70367_DSB in the endoplasmic reticulum. KLMA_70367_DSB_PDI_II_PDI1_ERV2_Ero1p_complex Formation of folding complex with Kar2ATP and disulfide bond formation, no gene assigned.
- KLMA_70367_DSB_OG_M1_M9_misf_G3 → KLMA_70367_DSB_OG_M1_M9_misf_G4 in the endoplasmic reticulum. KLMA 70367 DSB OG M1 M9 GPImisfoldII, no gene assigned.
- KLMA_70367_DSB_OG_M1_M9_misf_G4 → KLMA_70367_DSB_OG_M1_M9_misf_G5 in the endoplasmic reticulum. KLMA_70367_DSB_OG_M1_M9_Survaliancecplx formation of misfoled protein_Yos9p_Hrd3p_Hrd1p_Usa1p_Der1p, no gene assigned.
- KLMA 70367 misfolding → KLMA 70367 subunit in the cytoplasm. KLMA_70367_degradation_misfolding_c, no gene assigned.
- 535 ATP + 535 H2O + KLMA 70367 subunit → 535 H+ + 535 ADP + 535 phosphate + 17 L-glycine + 29 L-serine + 37 L-glutamate + 14 L-glutamine + 31 L-aspartate + 18 L-alanine + 19 L-asparagine + 18 L-arginine + 19 L-threonine + 9 L-cysteine + 2 L-tryptophan + 12 L-methionine + 34 L-leucine + 26 L-valine + 34 L-isoleucine + 21 L-lysine + 22 L-proline + 7 L-histidine + 25 L-phenylalanine + 19 L-tyrosine in the cytoplasm. r_KLMA_70367_subunit_degradation, no gene assigned.
- 4 GDP-alpha-D-mannose[Golgi] + KLMA 70367 DSB OG M1 M8[Golgi] → 4 GDP[Golgi] + KLMA 70367 DSB OG M1 M8 GNG G1[Golgi] in the Golgi. KLMA 70367 DSB OG M1 M8 GLNG Golgi N linked glycosylation I sec Och1p complex, no gene assigned.
- 4 GDP-alpha-D-mannose[Golgi] + KLMA 70367 DSB OG M1 M8 GNG G1[Golgi] → 4 GDP[Golgi] + KLMA 70367 DSB OG M1 M8 GNG G2[Golgi] in the Golgi. KLMA 70367 DSB OG M1 M8 GLNG Golgi N linked glycosylation II sec MPOLI complex, no gene assigned.
- 31.2 GDP-alpha-D-mannose[Golgi] + KLMA 70367 DSB OG M1 M8 GNG G2[Golgi] → 31.2 GDP[Golgi] + KLMA 70367 DSB OG M1 M8 GNG G3[Golgi] in the Golgi. KLMA 70367 DSB OG M1 M8 GLNG Golgi N linked glycosylation III sec MPoLII complex, no gene assigned.
- 4 GDP-alpha-D-mannose[Golgi] + KLMA 70367 DSB OG M1 M8 GNG G3[Golgi] → 4 GDP[Golgi] + KLMA 70367 DSB OG M1 M8 GNG G4[Golgi] in the Golgi. KLMA 70367 DSB OG M1 M8 GLNG Golgi N linked glycosylation II sec Mnn1p Mnn2p Mnn5p complex, no gene assigned.
- 3 GDP-alpha-D-mannose[Golgi] + KLMA 70367 DSB OG M1 M8 GNG G4[Golgi] → 3 GDP[Golgi] + KLMA 70367 DSB OG M1 M8 GNG G4 GOG G1[Golgi] in the Golgi. KLMA 70367 DSB OG M1 M8 GNG G4 GLOG Golgi O linked manosylation I sec Kre2p ktr1p ktr3p complex, no gene assigned.
- 2 GDP-alpha-D-mannose[Golgi] + KLMA 70367 DSB OG M1 M8 GNG G4 GOG G1[Golgi] → 2 GDP[Golgi] + KLMA 70367 DSB OG M1 M8 GNG G4 GOG G2[Golgi] in the Golgi. KLMA 70367 DSB OG M1 M8 GNG G4 GLOG Golgi O linked manosylation II sec Mnn1p complex, no gene assigned.
- KLMA 70367 DSB OG M1 M8 GNG G4 GOG G2[Golgi] → KLMA 70367 DSB OG M1 M8 GNG G4 GOG G2 mature[Golgi] in the Golgi. KLMA_70367_DSB_OG_M1_M8_GNG_G4_GOG_G2 Mature, no gene assigned.
- KLMA_70378_OG_M1_misf → KLMA_70378_OG_M1_misf_G1 in the endoplasmic reticulum. KLMA 70378 OG M1 ERAD2B, no gene assigned.
- KLMA_70378_OG_M1_misf_G1 → KLMA_70378_OG_M1_misf_G2 in the endoplasmic reticulum. KLMA_70378_OG_M1_ER no real function3, no gene assigned.
- KLMA_70378_OG_M1_misf_G2 → KLMA_70378_OG_M1_misf_G3 in the endoplasmic reticulum. KLMA_70378_OG_M1_ER no real function4, no gene assigned.
- KLMA_70378_OG_M1_misf_G3 → KLMA_70378_OG_M1_misf_G4 in the endoplasmic reticulum. KLMA 70378 OG M1 GPImisfoldII, no gene assigned.
- KLMA_70378_OG_M1_misf_G4 → KLMA_70378_OG_M1_misf_G5 in the endoplasmic reticulum. KLMA_70378_OG_M1_Survaliancecplx formation of misfoled protein_Yos9p_Hrd3p_Hrd1p_Usa1p_Der1p, no gene assigned.
- KLMA 70378 misfolding → KLMA 70378 subunit in the cytoplasm. KLMA_70378_degradation_misfolding_c, no gene assigned.
- 482 ATP + 482 H2O + KLMA 70378 subunit → 482 H+ + 482 ADP + 482 phosphate + 23 L-glycine + 18 L-serine + 28 L-glutamate + 15 L-glutamine + 19 L-aspartate + 32 L-alanine + 16 L-asparagine + 16 L-arginine + 21 L-threonine + 2 L-cysteine + 6 L-tryptophan + 13 L-methionine + 35 L-leucine + 18 L-valine + 23 L-isoleucine + 26 L-lysine + 15 L-proline + 10 L-histidine + 17 L-phenylalanine + 19 L-tyrosine in the cytoplasm. r_KLMA_70378_subunit_degradation, no gene assigned.
- KLMA_70378_OG_M1_misf → KLMA_70378_OG_M1_misf2 in the endoplasmic reticulum. KLMA 70378 OG M1 cycle accumulation, no gene assigned.
- 3 GDP-alpha-D-mannose[Golgi] + KLMA 70378 OG M1[Golgi] → 3 GDP[Golgi] + KLMA 70378 OG M1 GOG G1[Golgi] in the Golgi. KLMA 70378 OG M1 GLOG Golgi O linked manosylation I sec Kre2p ktr1p ktr3p complex, no gene assigned.
- 2 GDP-alpha-D-mannose[Golgi] + KLMA 70378 OG M1 GOG G1[Golgi] → 2 GDP[Golgi] + KLMA 70378 OG M1 GOG G2[Golgi] in the Golgi. KLMA 70378 OG M1 GLOG Golgi O linked manosylation II sec Mnn1p complex, no gene assigned.
- KLMA 70378 OG M1 GOG G2[Golgi] → KLMA 70378 OG M1 GOG G2 mature[Golgi] in the Golgi. KLMA_70378_OG_M1_GOG_G2 Mature, no gene assigned.
- KLMA 70378 OG M1 GOG G2 mature[Golgi] → KLMA 70378 folding[Golgi] in the Golgi. KLMA 70378 OG M1 GOG G2 mature transportFromGolgiToOthercompartment, no gene assigned.
- KLMA_80067_misf → KLMA_80067_misf_G1 in the endoplasmic reticulum. KLMA_80067_ERAD2B, no gene assigned.
- KLMA_80067_misf_G1 → KLMA_80067_misf_G2 in the endoplasmic reticulum. KLMA_80067_ER no real function3, no gene assigned.
- KLMA_80067_misf_G2 → KLMA_80067_misf_G3 in the endoplasmic reticulum. KLMA_80067_ER no real function4, no gene assigned.
- KLMA_80067_misf_G3 → KLMA_80067_misf_G4 in the endoplasmic reticulum. KLMA 80067 GPImisfoldII, no gene assigned.
- KLMA_80067_misf_G4 → KLMA_80067_misf_G5 in the endoplasmic reticulum. KLMA 80067 sec Cue1p Ubc6p Ubc7p Hrd1p Hrd3p Der1p complex, no gene assigned.
- KLMA_80067_misf_G4 → KLMA_80067_misf_G5 in the endoplasmic reticulum. KLMA_80067_ERADM2_sec_Cue1p_Ubc6p_Ubc7p_Doa10p_complex, no gene assigned.
- KLMA 80067 misf G6 → KLMA 80067 misfolding in the cytoplasm. KLMA 80067 ERAD sec Dsk2p Rad23p Uba1p complex, no gene assigned.
- KLMA 80067 misfolding → KLMA 80067 subunit in the cytoplasm. KLMA_80067_degradation_misfolding_c, no gene assigned.
- 92 ATP + 92 H2O + KLMA 80067 subunit → 92 H+ + 92 ADP + 92 phosphate + 5 L-glycine + 6 L-serine + 2 L-glutamate + L-aspartate + 12 L-alanine + 3 L-asparagine + 2 L-arginine + 2 L-threonine + 2 L-cysteine + L-tryptophan + 2 L-methionine + 5 L-leucine + 9 L-valine + 5 L-isoleucine + 5 L-lysine + 4 L-proline + L-phenylalanine + 5 L-tyrosine in the cytoplasm. r_KLMA_80067_subunit_degradation, no gene assigned.
- KLMA_80067_misf → KLMA_80067_misf2 in the endoplasmic reticulum. KLMA_80067_cycle_accumulation, no gene assigned.
- KLMA_80067[Golgi] → KLMA 80067 mature[Golgi] in the Golgi. KLMA_80067 Mature, no gene assigned.
- KLMA_80182_misf → KLMA_80182_misf_G1 in the endoplasmic reticulum. KLMA_80182_ERAD2B, no gene assigned.
- KLMA_80182_misf_G1 → KLMA_80182_misf_G2 in the endoplasmic reticulum. KLMA_80182_ER no real function3, no gene assigned.
- KLMA_80182_misf_G2 → KLMA_80182_misf_G3 in the endoplasmic reticulum. KLMA_80182_ER no real function4, no gene assigned.
- KLMA_80182_misf_G3 → KLMA_80182_misf_G4 in the endoplasmic reticulum. KLMA 80182 GPImisfoldII, no gene assigned.
- KLMA_80182_misf_G4 → KLMA_80182_misf_G5 in the endoplasmic reticulum. KLMA_80182_Survaliancecplx formation of misfoled protein_Yos9p_Hrd3p_Hrd1p_Usa1p_Der1p, no gene assigned.
- KLMA 80182 misf G6 → KLMA 80182 misfolding in the cytoplasm. KLMA 80182 ERAD sec Dsk2p Rad23p Uba1p complex, no gene assigned.
- KLMA 80182 misfolding → KLMA 80182 subunit in the cytoplasm. KLMA_80182_degradation_misfolding_c, no gene assigned.
- 396 ATP + 396 H2O + KLMA 80182 subunit → 396 H+ + 396 ADP + 396 phosphate + 25 L-glycine + 20 L-serine + 7 L-glutamate + 9 L-glutamine + 8 L-aspartate + 16 L-alanine + 16 L-asparagine + 10 L-arginine + 21 L-threonine + 3 L-cysteine + 4 L-tryptophan + 8 L-methionine + 36 L-leucine + 24 L-valine + 23 L-isoleucine + 18 L-lysine + 9 L-proline + 4 L-histidine + 28 L-phenylalanine + 17 L-tyrosine in the cytoplasm. r_KLMA_80182_subunit_degradation, no gene assigned.
- KLMA_80182_misf → KLMA_80182_misf2 in the endoplasmic reticulum. KLMA_80182_cycle_accumulation, no gene assigned.
- KLMA_80182[Golgi] → KLMA 80182 mature[Golgi] in the Golgi. KLMA_80182 Mature, no gene assigned.
- KLMA_80362_GPI_G6_misf → KLMA_80362_GPI_G6_misf_G1 in the endoplasmic reticulum. KLMA 80362 GPI G6 ERAD2B, no gene assigned.
- KLMA_80362_GPI_G6_misf_G1 → KLMA_80362_GPI_G6_misf_G2 in the endoplasmic reticulum. KLMA_80362_GPI_G6_ER no real function3, no gene assigned.
- KLMA_80362_GPI_G6_misf_G2 → KLMA_80362_GPI_G6_misf_G3 in the endoplasmic reticulum. KLMA_80362_GPI_G6_ER no real function4, no gene assigned.
- KLMA_80362_GPI_G6_misf_G4 → KLMA_80362_GPI_G6_misf_G5 in the endoplasmic reticulum. KLMA 80362 GPI G6 sec Cue1p Ubc6p Ubc7p Hrd1p Hrd3p Der1p complex, no gene assigned.
- KLMA_80362_GPI_G6_misf_G4 → KLMA_80362_GPI_G6_misf_G5 in the endoplasmic reticulum. KLMA 80362 GPI G6 ERADM2 sec Cue1p Ubc6p Ubc7p Doa10p complex, no gene assigned.
- KLMA 80362 GPI G6 misf G6 → KLMA 80362 misfolding in the cytoplasm. KLMA 80362 GPI G6 ERAD sec Dsk2p Rad23p Uba1p complex, no gene assigned.
- KLMA 80362 misfolding → KLMA 80362 subunit in the cytoplasm. KLMA_80362_degradation_misfolding_c, no gene assigned.
- 300 ATP + 300 H2O + KLMA 80362 subunit → 300 H+ + 300 ADP + 300 phosphate + 8 L-glycine + 17 L-serine + 22 L-glutamate + 7 L-glutamine + 13 L-aspartate + 16 L-alanine + 13 L-asparagine + 9 L-arginine + 15 L-threonine + 2 L-cysteine + 3 L-tryptophan + 9 L-methionine + 19 L-leucine + 9 L-valine + 15 L-isoleucine + 18 L-lysine + 15 L-proline + 4 L-histidine + 10 L-phenylalanine + 8 L-tyrosine in the cytoplasm. r_KLMA_80362_subunit_degradation, no gene assigned.
- KLMA_80362_GPI_G6_misf → KLMA_80362_GPI_G6_misf2 in the endoplasmic reticulum. KLMA 80362 GPI G6 cycle accumulation, no gene assigned.
- KLMA 80362 GPI G6[Golgi] → KLMA 80362 GPI G6 mature[Golgi] in the Golgi. KLMA_80362_GPI_G6 Mature, no gene assigned.
- KLMA_80362_mature → KLMA_80362_folding in the endoplasmic reticulum. KLMA_80362_GPI_G6_mature_GLER3_final demand, no gene assigned.
- 28 ATP + 28 H2O + KLMA 10049 sp → 28 H+ + 28 ADP + 28 phosphate + 2 L-glycine + L-glutamine + 5 L-alanine + L-asparagine + 2 L-threonine + 2 L-methionine + 4 L-leucine + L-valine + L-isoleucine + 2 L-lysine + L-phenylalanine in the cytoplasm. r_KLMA_10049_SP_degradation, no gene assigned.
- 31 ATP + 31 H2O + KLMA 10094 sp → 31 H+ + 31 ADP + 31 phosphate + 4 L-serine + L-glutamine + 2 L-alanine + 2 L-arginine + L-threonine + 2 L-cysteine + 2 L-tryptophan + L-methionine + 5 L-leucine + 2 L-valine + L-lysine + L-phenylalanine in the cytoplasm. r_KLMA_10094_SP_degradation, no gene assigned.
- 27 ATP + 27 H2O + KLMA 10371 sp → 27 H+ + 27 ADP + 27 phosphate + 3 L-serine + L-alanine + 2 L-asparagine + L-threonine + 2 L-tryptophan + L-methionine + 2 L-isoleucine + 5 L-lysine + 2 L-proline + 2 L-phenylalanine in the cytoplasm. r_KLMA_10371_SP_degradation, no gene assigned.
- 27 ATP + 27 H2O + KLMA 10441 sp → 27 H+ + 27 ADP + 27 phosphate + 3 L-glycine + 2 L-serine + 2 L-glutamate + L-glutamine + 2 L-aspartate + L-alanine + 2 L-asparagine + 2 L-arginine + L-methionine + 2 L-leucine + 2 L-valine + L-lysine in the cytoplasm. r_KLMA_10441_SP_degradation, no gene assigned.
- 28 ATP + 28 H2O + KLMA 10448 sp → 28 H+ + 28 ADP + 28 phosphate + 3 L-glutamine + 2 L-alanine + L-asparagine + L-methionine + 6 L-leucine + 2 L-valine + L-isoleucine + L-proline + 4 L-phenylalanine + L-tyrosine in the cytoplasm. r_KLMA_10448_SP_degradation, no gene assigned.
- 24 ATP + 24 H2O + KLMA 10478 sp → 24 H+ + 24 ADP + 24 phosphate + L-serine + 2 L-aspartate + 2 L-alanine + L-arginine + 2 L-tryptophan + L-methionine + 5 L-leucine + 3 L-valine + L-histidine + L-phenylalanine in the cytoplasm. r_KLMA_10478_SP_degradation, no gene assigned.
- 27 ATP + 27 H2O + KLMA 10548 sp → 27 H+ + 27 ADP + 27 phosphate + L-glycine + 3 L-serine + 4 L-alanine + L-arginine + 2 L-threonine + L-cysteine + L-tryptophan + L-methionine + 4 L-valine + L-isoleucine + L-histidine + L-phenylalanine in the cytoplasm. r_KLMA_10548_SP_degradation, no gene assigned.
- 27 ATP + 27 H2O + KLMA 10618 sp → 27 H+ + 27 ADP + 27 phosphate + 2 L-serine + 3 L-glutamate + L-glutamine + 4 L-alanine + L-asparagine + L-arginine + L-methionine + L-leucine + 2 L-valine + L-isoleucine + L-lysine + L-proline + L-phenylalanine + L-tyrosine in the cytoplasm. r_KLMA_10618_SP_degradation, no gene assigned.
- 505 ATP + 505 H2O + KLMA 10706 subunit → 505 H+ + 505 ADP + 505 phosphate + 23 L-glycine + 27 L-serine + 43 L-glutamate + 22 L-glutamine + 23 L-aspartate + 49 L-alanine + 18 L-asparagine + 13 L-arginine + 29 L-threonine + 4 L-cysteine + 11 L-methionine + 31 L-leucine + 20 L-valine + 18 L-isoleucine + 16 L-lysine + 18 L-proline + 8 L-histidine + 11 L-phenylalanine + 6 L-tyrosine in the cytoplasm. r_KLMA_10706_subunit_degradation, no gene assigned.
- 27 ATP + 27 H2O + KLMA 10751 sp → 27 H+ + 27 ADP + 27 phosphate + L-glycine + 2 L-aspartate + L-alanine + 2 L-threonine + 2 L-methionine + 4 L-leucine + 2 L-isoleucine + L-lysine + 3 L-proline + 3 L-tyrosine in the cytoplasm. r_KLMA_10751_SP_degradation, no gene assigned.
- 27 ATP + 27 H2O + KLMA 20068 sp → 27 H+ + 27 ADP + 27 phosphate + 2 L-glycine + L-glutamine + L-aspartate + 2 L-alanine + 3 L-threonine + L-methionine + 3 L-leucine + 2 L-valine + 2 L-isoleucine + L-lysine + 2 L-phenylalanine + L-tyrosine in the cytoplasm. r_KLMA_20068_SP_degradation, no gene assigned.
- 31 ATP + 31 H2O + KLMA 20353 sp → 31 H+ + 31 ADP + 31 phosphate + 2 L-serine + 2 L-alanine + 2 L-arginine + 3 L-threonine + 2 L-methionine + 5 L-leucine + 3 L-valine + 2 L-lysine + L-histidine + 2 L-phenylalanine in the cytoplasm. r_KLMA_20353_SP_degradation, no gene assigned.
- 26 ATP + 26 H2O + KLMA 20382 sp → 26 H+ + 26 ADP + 26 phosphate + L-serine + L-glutamate + L-glutamine + 2 L-alanine + L-threonine + 2 L-cysteine + L-methionine + 5 L-leucine + 2 L-valine + L-isoleucine + L-lysine + 2 L-phenylalanine in the cytoplasm. r_KLMA_20382_SP_degradation, no gene assigned.
- 785 ATP + 785 H2O + KLMA 20419 subunit → 785 H+ + 785 ADP + 785 phosphate + 14 L-glycine + 49 L-serine + 53 L-glutamate + 44 L-glutamine + 41 L-aspartate + 30 L-alanine + 42 L-asparagine + 31 L-arginine + 23 L-threonine + 13 L-cysteine + 2 L-tryptophan + 16 L-methionine + 52 L-leucine + 35 L-valine + 34 L-isoleucine + 33 L-lysine + 52 L-proline + 7 L-histidine + 15 L-phenylalanine + 19 L-tyrosine in the cytoplasm. r_KLMA_20419_subunit_degradation, no gene assigned.
- 27 ATP + 27 H2O + KLMA 20497 sp → 27 H+ + 27 ADP + 27 phosphate + 3 L-serine + 2 L-glutamate + L-alanine + L-arginine + L-cysteine + 2 L-tryptophan + L-methionine + 3 L-leucine + 4 L-valine + L-isoleucine + L-histidine + L-tyrosine in the cytoplasm. r_KLMA_20497_SP_degradation, no gene assigned.
- 27 ATP + 27 H2O + KLMA 20518 sp → 27 H+ + 27 ADP + 27 phosphate + 2 L-alanine + 2 L-arginine + 3 L-threonine + L-methionine + 6 L-leucine + L-valine + L-isoleucine + L-lysine + L-proline + 3 L-phenylalanine in the cytoplasm. r_KLMA_20518_SP_degradation, no gene assigned.
- 24 ATP + 24 H2O + KLMA 20667 sp → 24 H+ + 24 ADP + 24 phosphate + L-serine + 2 L-glutamine + 2 L-alanine + L-threonine + L-cysteine + L-tryptophan + L-methionine + 4 L-leucine + 4 L-valine + L-isoleucine + L-phenylalanine in the cytoplasm. r_KLMA_20667_SP_degradation, no gene assigned.
- 278 ATP + 278 H2O + KLMA 30127 subunit → 278 H+ + 278 ADP + 278 phosphate + 19 L-glycine + 16 L-serine + 12 L-glutamate + 6 L-glutamine + 17 L-aspartate + 13 L-alanine + 9 L-asparagine + 10 L-arginine + 17 L-threonine + 3 L-cysteine + 2 L-tryptophan + 8 L-methionine + 15 L-leucine + 16 L-valine + 16 L-isoleucine + 18 L-lysine + 2 L-proline + L-histidine + 10 L-phenylalanine + 5 L-tyrosine in the cytoplasm. r_KLMA_30127_subunit_degradation, no gene assigned.
- 22 ATP + 22 H2O + KLMA 30141 sp → 22 H+ + 22 ADP + 22 phosphate + L-glycine + L-glutamine + 2 L-alanine + L-asparagine + L-cysteine + L-methionine + 6 L-leucine + L-valine + L-histidine + 2 L-phenylalanine in the cytoplasm. r_KLMA_30141_SP_degradation, no gene assigned.
- 27 ATP + 27 H2O + KLMA 30502 sp → 27 H+ + 27 ADP + 27 phosphate + 3 L-glycine + L-serine + L-glutamate + L-aspartate + L-alanine + L-asparagine + 2 L-threonine + L-methionine + 3 L-isoleucine + 2 L-lysine + L-proline + L-phenylalanine + 3 L-tyrosine in the cytoplasm. r_KLMA_30502_SP_degradation, no gene assigned.
- 27 ATP + 27 H2O + KLMA 30512 sp → 27 H+ + 27 ADP + 27 phosphate + 3 L-glycine + 2 L-serine + L-glutamate + 2 L-aspartate + 2 L-alanine + L-arginine + 2 L-threonine + L-methionine + 3 L-leucine + L-lysine + L-proline + 2 L-tyrosine in the cytoplasm. r_KLMA_30512_SP_degradation, no gene assigned.
- 27 ATP + 27 H2O + KLMA 40137 sp → 27 H+ + 27 ADP + 27 phosphate + L-glycine + L-serine + L-glutamate + L-glutamine + L-alanine + 2 L-arginine + L-methionine + 4 L-leucine + L-valine + 5 L-isoleucine + 2 L-lysine + L-proline in the cytoplasm. r_KLMA_40137_SP_degradation, no gene assigned.
- 29 ATP + 29 H2O + KLMA 40481 sp → 29 H+ + 29 ADP + 29 phosphate + 2 L-glycine + L-asparagine + 4 L-threonine + 3 L-cysteine + L-tryptophan + L-methionine + 4 L-leucine + L-valine + 2 L-isoleucine + 4 L-phenylalanine in the cytoplasm. r_KLMA_40481_SP_degradation, no gene assigned.
- 27 ATP + 27 H2O + KLMA 40599 sp → 27 H+ + 27 ADP + 27 phosphate + 4 L-glycine + 2 L-serine + L-glutamate + 2 L-glutamine + 3 L-aspartate + L-alanine + L-arginine + L-threonine + L-cysteine + L-methionine + L-valine + 2 L-lysine + L-proline in the cytoplasm. r_KLMA_40599_SP_degradation, no gene assigned.
- 28 ATP + 28 H2O + KLMA 40604 sp → 28 H+ + 28 ADP + 28 phosphate + 2 L-glycine + 2 L-serine + L-glutamine + 2 L-alanine + L-arginine + L-cysteine + 2 L-methionine + 6 L-leucine + L-isoleucine + L-lysine + 3 L-phenylalanine in the cytoplasm. r_KLMA_40604_SP_degradation, no gene assigned.
- 26 ATP + 26 H2O + KLMA 50145 sp → 26 H+ + 26 ADP + 26 phosphate + L-serine + 2 L-aspartate + L-alanine + L-arginine + 2 L-tryptophan + L-methionine + 5 L-leucine + 3 L-valine + L-isoleucine + L-proline + L-phenylalanine + L-tyrosine in the cytoplasm. r_KLMA_50145_SP_degradation, no gene assigned.
- 27 ATP + 27 H2O + KLMA 50394 sp → 27 H+ + 27 ADP + 27 phosphate + 3 L-glycine + 3 L-serine + 3 L-glutamine + 2 L-aspartate + L-alanine + L-asparagine + 2 L-arginine + 2 L-threonine + L-methionine + L-leucine + L-phenylalanine + L-tyrosine in the cytoplasm. r_KLMA_50394_SP_degradation, no gene assigned.
- 26 ATP + 26 H2O + KLMA 50417 sp → 26 H+ + 26 ADP + 26 phosphate + L-serine + L-glutamine + 3 L-alanine + L-threonine + 2 L-cysteine + L-methionine + 3 L-leucine + L-valine + 2 L-isoleucine + L-proline + 4 L-phenylalanine in the cytoplasm. r_KLMA_50417_SP_degradation, no gene assigned.
- 205 ATP + 205 H2O + KLMA 50462 subunit → 205 H+ + 205 ADP + 205 phosphate + 9 L-glycine + 10 L-serine + 8 L-glutamate + 4 L-glutamine + 9 L-aspartate + 4 L-alanine + 11 L-asparagine + 5 L-arginine + 13 L-threonine + L-tryptophan + 6 L-methionine + 13 L-leucine + 12 L-valine + 9 L-isoleucine + 10 L-lysine + 8 L-proline + 3 L-histidine + 12 L-phenylalanine + 12 L-tyrosine in the cytoplasm. r_KLMA_50462_subunit_degradation, no gene assigned.
- 27 ATP + 27 H2O + KLMA 50522 sp → 27 H+ + 27 ADP + 27 phosphate + L-glycine + 2 L-serine + 2 L-glutamate + 2 L-glutamine + L-aspartate + L-asparagine + L-threonine + L-methionine + 4 L-leucine + L-valine + L-lysine + L-histidine + 2 L-phenylalanine + L-tyrosine in the cytoplasm. r_KLMA_50522_SP_degradation, no gene assigned.
- 27 ATP + 27 H2O + KLMA 60108 sp → 27 H+ + 27 ADP + 27 phosphate + L-glycine + 2 L-serine + L-glutamine + L-aspartate + L-alanine + L-asparagine + 2 L-arginine + L-threonine + 2 L-methionine + 2 L-leucine + 2 L-valine + 2 L-isoleucine + L-lysine + L-proline + L-tyrosine in the cytoplasm. r_KLMA_60108_SP_degradation, no gene assigned.
- 27 ATP + 27 H2O + KLMA 60158 sp → 27 H+ + 27 ADP + 27 phosphate + 4 L-serine + L-glutamate + L-alanine + L-asparagine + 2 L-arginine + L-threonine + L-methionine + 7 L-leucine + L-valine + L-phenylalanine + L-tyrosine in the cytoplasm. r_KLMA_60158_SP_degradation, no gene assigned.
- 26 ATP + 26 H2O + KLMA 60191 sp → 26 H+ + 26 ADP + 26 phosphate + L-glycine + L-serine + L-glutamine + 3 L-alanine + L-arginine + 2 L-cysteine + L-methionine + 4 L-leucine + L-valine + 2 L-isoleucine + 3 L-phenylalanine in the cytoplasm. r_KLMA_60191_SP_degradation, no gene assigned.
- 27 ATP + 27 H2O + KLMA 60272 sp → 27 H+ + 27 ADP + 27 phosphate + L-glycine + 4 L-serine + L-glutamine + L-asparagine + L-arginine + 2 L-threonine + L-tryptophan + L-methionine + 2 L-leucine + 2 L-isoleucine + L-lysine + L-histidine + 2 L-phenylalanine + L-tyrosine in the cytoplasm. r_KLMA_60272_SP_degradation, no gene assigned.
- 27 ATP + 27 H2O + KLMA 60296 sp → 27 H+ + 27 ADP + 27 phosphate + L-glycine + 3 L-serine + L-glutamate + L-aspartate + 2 L-alanine + L-asparagine + 2 L-arginine + L-threonine + L-methionine + L-leucine + 2 L-valine + 2 L-isoleucine + L-lysine + L-proline + L-tyrosine in the cytoplasm. r_KLMA_60296_SP_degradation, no gene assigned.
- 27 ATP + 27 H2O + KLMA 70031 sp → 27 H+ + 27 ADP + 27 phosphate + L-glycine + L-serine + L-glutamine + L-aspartate + 2 L-alanine + 3 L-asparagine + L-arginine + L-methionine + 4 L-leucine + L-valine + 3 L-lysine + L-histidine + L-tyrosine in the cytoplasm. r_KLMA_70031_SP_degradation, no gene assigned.
- 27 ATP + 27 H2O + KLMA 70049 sp → 27 H+ + 27 ADP + 27 phosphate + 4 L-serine + 2 L-glutamine + 2 L-alanine + L-arginine + 2 L-threonine + L-cysteine + L-methionine + 3 L-leucine + L-valine + L-histidine + 3 L-phenylalanine in the cytoplasm. r_KLMA_70049_SP_degradation, no gene assigned.
- 265 ATP + 265 H2O + KLMA 70054 subunit → 265 H+ + 265 ADP + 265 phosphate + 15 L-glycine + 16 L-serine + 13 L-glutamate + 8 L-glutamine + 17 L-aspartate + 9 L-alanine + 11 L-asparagine + 6 L-arginine + 18 L-threonine + 3 L-cysteine + 2 L-tryptophan + 3 L-methionine + 18 L-leucine + 15 L-valine + 15 L-isoleucine + 18 L-lysine + L-proline + L-histidine + 9 L-phenylalanine + 7 L-tyrosine in the cytoplasm. r_KLMA_70054_subunit_degradation, no gene assigned.
- 27 ATP + 27 H2O + KLMA 70091 sp → 27 H+ + 27 ADP + 27 phosphate + L-glycine + 2 L-serine + L-aspartate + 2 L-alanine + L-asparagine + L-arginine + L-methionine + 4 L-leucine + 6 L-isoleucine + L-histidine + L-phenylalanine in the cytoplasm. r_KLMA_70091_SP_degradation, no gene assigned.
- 27 ATP + 27 H2O + KLMA 70117 sp → 27 H+ + 27 ADP + 27 phosphate + L-glycine + 3 L-serine + L-glutamine + 2 L-arginine + 2 L-methionine + 3 L-leucine + 4 L-valine + L-isoleucine + 2 L-lysine + L-histidine + L-phenylalanine in the cytoplasm. r_KLMA_70117_SP_degradation, no gene assigned.
- 27 ATP + 27 H2O + KLMA 70241 sp → 27 H+ + 27 ADP + 27 phosphate + 2 L-glycine + 2 L-aspartate + L-alanine + 2 L-asparagine + L-threonine + L-methionine + 2 L-leucine + 2 L-valine + L-isoleucine + 4 L-lysine + 2 L-proline + L-phenylalanine in the cytoplasm. r_KLMA_70241_SP_degradation, no gene assigned.
- 27 ATP + 27 H2O + KLMA 70367 sp → 27 H+ + 27 ADP + 27 phosphate + 3 L-serine + L-glutamine + L-alanine + L-arginine + L-threonine + L-methionine + 4 L-leucine + 6 L-valine + 3 L-phenylalanine in the cytoplasm. r_KLMA_70367_SP_degradation, no gene assigned.
- 27 ATP + 27 H2O + KLMA 70378 sp → 27 H+ + 27 ADP + 27 phosphate + 2 L-serine + 2 L-alanine + 3 L-arginine + 2 L-methionine + 3 L-leucine + 3 L-valine + L-isoleucine + L-lysine + L-proline + 2 L-phenylalanine + L-tyrosine in the cytoplasm. r_KLMA_70378_SP_degradation, no gene assigned.
- 27 ATP + 27 H2O + KLMA 80067 sp → 27 H+ + 27 ADP + 27 phosphate + L-glycine + L-serine + L-glutamate + 2 L-glutamine + 3 L-aspartate + L-alanine + L-arginine + L-methionine + 3 L-leucine + 2 L-valine + L-isoleucine + L-proline + L-histidine + 2 L-phenylalanine in the cytoplasm. r_KLMA_80067_SP_degradation, no gene assigned.
- 27 ATP + 27 H2O + KLMA 80362 sp → 27 H+ + 27 ADP + 27 phosphate + L-serine + L-glutamate + L-glutamine + 2 L-alanine + 4 L-asparagine + L-arginine + L-threonine + L-methionine + L-leucine + L-valine + 2 L-isoleucine + 3 L-lysine + L-proline + L-tyrosine in the cytoplasm. r_KLMA_80362_SP_degradation, no gene assigned.
- KLMA 10022 peptide → KLMA 10022 folding in the nucleus. KLMA_10022 folding into n, no gene assigned.
- KLMA 20459 folding [cytoplasm] + KLMA 80367 folding [cytoplasm] + KLMA 60146 folding [cytoplasm] + KLMA 40422 folding [nucleus] + KLMA 40274 folding [cytoplasm] + KLMA 40503 folding [nucleus] + KLMA 20508 folding [nucleus] + KLMA 30479 folding [nucleus] + KLMA 40579 folding [nucleus] + KLMA 50356 folding [nucleus] + KLMA 10349 folding [nucleus] + KLMA 80126 folding [nucleus] + KLMA 80030 folding [nucleus] + KLMA 50424 folding [nucleus] + KLMA 40522 folding [nucleus] + KLMA 60122 folding [nucleus] + KLMA 50085 folding [nucleus] + KLMA 20147 folding [nucleus] + KLMA 20662 folding [nucleus] + KLMA 20126 folding [nucleus] + KLMA 20159 folding [nucleus] + KLMA 40228 folding [nucleus] + KLMA 10719 folding [cytoplasm] + KLMA 60153 folding [nucleus] + KLMA 10595 folding [cytoplasm] + KLMA 30549 folding [nucleus] + KLMA 50466 folding [cytoplasm] + KLMA 50616 folding [cytoplasm] + KLMA 70449 folding [nucleus] + KLMA 10031 folding [nucleus] + KLMA 30222 folding [nucleus] + KLMA 10721 folding [nucleus] + KLMA 30507 folding [nucleus] + KLMA 50208 folding [nucleus] + KLMA 50186 folding [nucleus] + KLMA 30219 folding [cytoplasm] + KLMA 10334 folding [nucleus] + KLMA 70238 folding [nucleus] + KLMA 70197 folding [nucleus] + KLMA 20128 folding [nucleus] + KLMA 30083 folding [nucleus] + KLMA 70290 folding [nucleus] + KLMA 10063 folding [nucleus] + KLMA 50291 folding [nucleus] + KLMA 10302 folding [nucleus] + KLMA 30548 folding [nucleus] + KLMA 30656 folding [nucleus] + KLMA 70284 folding [nucleus] + KLMA 60172 folding [nucleus] + KLMA 40328 folding [nucleus] + KLMA 60197 folding [nucleus] + KLMA 10418 folding [nucleus] + KLMA 40243 folding [nucleus] + KLMA 30307 folding [nucleus] + KLMA 10503 folding [cytoplasm] + KLMA 20482 folding [cytoplasm] + KLMA 80081 folding [cytoplasm] + KLMA 20437 folding [nucleus] + KLMA 40500 folding [nucleus] + KLMA 20760 folding [cytoplasm] + KLMA 20302 folding [nucleus] + KLMA 50072 folding [cytoplasm] + KLMA 70070 folding [cytoplasm] + KLMA 10262 folding [nucleus] + KLMA 20373 folding [nucleus] + KLMA 70380 folding [nucleus] + KLMA 80194 folding [nucleus] + KLMA 30493 folding [cytoplasm] + KLMA 80272 folding [nucleus] + KLMA 40619 folding [nucleus] + KLMA 80023 folding [nucleus] + KLMA 50378 folding [nucleus] + KLMA 30382 folding [nucleus] + KLMA 70414 folding [nucleus] + KLMA 20233 folding [nucleus] + KLMA 70417 folding [nucleus] + KLMA 20630 folding [nucleus] + KLMA 50445 folding [nucleus] + KLMA 20738 folding [nucleus] + KLMA 20320 folding [nucleus] + KLMA 50311 folding [nucleus] + KLMA 20192 folding [nucleus] + KLMA 60396 folding [nucleus] + KLMA 80170 folding [nucleus] + KLMA 40431 folding [nucleus] + KLMA 50385 folding [nucleus] + KLMA 60232 folding [nucleus] + KLMA 70235 folding [nucleus] + KLMA 20359 folding [nucleus] + KLMA 10199 folding [cytoplasm] + KLMA 40012 folding [nucleus] + KLMA 10791 folding [nucleus] + KLMA 70282 folding [nucleus] + KLMA 20683 folding [nucleus] + KLMA 50045 folding [nucleus] + KLMA 40432 folding [cytoplasm] + KLMA 40546 folding [nucleus] + KLMA 10275 folding [cytoplasm] + KLMA 20810 folding [cytoplasm] + KLMA 50057 folding [nucleus] + KLMA 40530 folding [cytoplasm] + KLMA 30060 folding [cytoplasm] + KLMA 50430 folding [nucleus] + KLMA 20682 folding [nucleus] + KLMA 30457 folding [cytoplasm] + KLMA 40168 folding [nucleus] + KLMA 30393 folding [nucleus] + KLMA 70362 folding [nucleus] + KLMA 50119 folding [nucleus] + KLMA 40369 folding [nucleus] + KLMA 70419 folding [cytoplasm] + KLMA 20409 folding [cytoplasm] + KLMA 70445 folding [nucleus] + KLMA 70415 folding [nucleus] + KLMA 10022 folding [nucleus] + KLMA 50618 folding [cytoplasm] + KLMA 20739 folding [nucleus] + KLMA 30190 folding [nucleus] + KLMA 40375 folding [nucleus] + KLMA 60062 folding [nucleus] + KLMA 20693 folding [nucleus] + KLMA 10484 folding [nucleus] + KLMA 70047 folding [nucleus] + KLMA 40444 folding [cytoplasm] + KLMA 10526 folding [cytoplasm] + KLMA 40011 folding [nucleus] + KLMA 80399 folding [nucleus] + KLMA 40302 folding [nucleus] + KLMA 20411 folding [nucleus] + KLMA 10085 folding [nucleus] + KLMA 40072 folding [nucleus] + KLMA 10388 folding [nucleus] + KLMA 30229 folding [nucleus] + KLMA 50487 folding [nucleus] + KLMA 60179 folding [nucleus] + KLMA 10209 folding [nucleus] + KLMA 40430 folding [nucleus] + KLMA 20139 folding [nucleus] + KLMA 20398 folding [nucleus] + KLMA 30511 folding [nucleus] + KLMA 60235 folding [cytoplasm] + KLMA 60277 folding [nucleus] + KLMA 10694 folding [cytoplasm] + KLMA 50146 folding [cytoplasm] + KLMA 30262 folding [cytoplasm] + KLMA 20525 folding [cytoplasm] + KLMA 40251 folding [nucleus] + KLMA 20051 folding [nucleus] + KLMA 20478 folding [nucleus] + KLMA 10405 folding [nucleus] + KLMA 70039 folding [nucleus] + KLMA 60136 folding [nucleus] + KLMA 40555 folding [nucleus] + KLMA 20173 folding [nucleus] + KLMA 60025 folding [cytoplasm] + KLMA 40465 folding [cytoplasm] → Mach_Ribosome_Assembly_Factors_complex[c] [cytoplasm]. Mach_Ribosome_Assembly_Factors_complex_formation, no gene assigned.